A KEGG organism pathway
Organism: Desulfoferula mesophila (Prokaryotes > Bacteria > Thermodesulfobacteriota > Desulfoferula) (part 7 of 7)
Derived from the reference map by orthology, which does not show that the pathway is active here.

[Further reactions]
  HCO3- <=> CO2. HCO3- + H+ <=> CO2 + H2O (R10092, EC 4.2.1.1). Catalysed by carbonic anhydrase: cynT (FAK_26040), FAK_39450.
  Maltose <=> D-Glucose. Amylose + n D-Glucose <=> n Maltose (R05196, EC 2.4.1.25). Catalysed by 4-alpha-glucanotransferase: FAK_35640.
  S-Adenosyl-L-homocysteine <=> S-Inosyl-L-homocysteine. S-Adenosyl-L-homocysteine + H2O <=> S-Inosyl-L-homocysteine + Ammonia (R00193, EC 3.5.4.28). Catalysed by 5-methylthioadenosine/S-adenosylhomocysteine deaminase: mtaD.
  (S)-3-Sulfolactate <=> 3-Sulfopyruvate. (S)-3-Sulfolactate + NAD+ <=> 3-Sulfopyruvate + NADH + H+ (R05693, EC 1.1.1.310). Catalysed by (S)-sulfolactate dehydrogenase: FAK_06040.
  (2R)-3-Sulfolactate <=> 3-Sulfopyruvate. (2R)-3-Sulfolactate + NADP+ <=> 3-Sulfopyruvate + NADPH + H+ (R07137, EC 1.1.1.338). Catalysed by (2R)-3-sulfolactate dehydrogenase (NADP+): FAK_06050.
  (2R)-3-Sulfolactate <=> Pyruvate. (2R)-3-Sulfolactate <=> Pyruvate + HSO3- (R07633, EC 4.4.1.24). Catalysed by (2R)-sulfolactate sulfo-lyase subunit alpha: FAK_06060, FAK_22140; (2R)-sulfolactate sulfo-lyase subunit beta: FAK_06070, FAK_22130.
  Galactosylceramide <=> Sulfatide. Sulfatide + H2O <=> Galactosylceramide + Sulfate (R04856, EC 3.1.6.1). Catalysed by arylsulfatase: FAK_08690, aslA (FAK_08740), FAK_28460.
  Reduced FMN <=> Prenylated FMNH2. Dimethylallyl phosphate + Reduced FMN <=> Prenylated FMNH2 + Orthophosphate (R11225, EC 2.5.1.129). Catalysed by flavin prenyltransferase: ubiX.
  S-(Hydroxymethyl)glutathione <=> S-Formylglutathione. S-(Hydroxymethyl)glutathione + NAD+ <=> S-Formylglutathione + NADH + H+ (R06983, EC 1.1.1.284). Catalysed by S-(hydroxymethyl)glutathione dehydrogenase / alcohol dehydrogenase: flhA.
  D-Galacturonate <=> D-Galactaro-1,5-lactone. D-Galacturonate + NAD+ <=> D-Galactaro-1,5-lactone + NADH + H+ (R10841, EC 1.1.1.203). Catalysed by uronate dehydrogenase: FAK_05370.
  D-Galactaro-1,4-lactone <=> 5-Dehydro-4-deoxy-D-glucarate (R10847, EC 5.5.1.27). Catalysed by D-galactarolactone cycloisomerase: gci (FAK_02590).
  Molybdoenzyme molybdenum cofactor <=> Guanylyl molybdenum cofactor. Molybdoenzyme molybdenum cofactor + GTP <=> Guanylyl molybdenum cofactor + Diphosphate (R11581, EC 2.7.7.77). Catalysed by molybdenum cofactor guanylyltransferase: mobA (FAK_41210).
  5-Oxoproline <=> L-Glutamate. ATP + 5-Oxoproline + 2 H2O <=> ADP + Orthophosphate + L-Glutamate (R00251, EC 3.5.2.9). Catalysed by 5-oxoprolinase (ATP-hydrolysing) subunit A: FAK_05020, FAK_13020, FAK_16390.
  Acrylic acid <=> Propanoate (R13556, EC 1.3.-.-). Catalysed by acrylate reductase flavoprotein subunit: FAK_10270.
  Propanoate <=> Propanoyl-CoA. ATP + Propanoate + CoA <=> ADP + Orthophosphate + Propanoyl-CoA (R00920, EC 6.2.1.13). Catalysed by acetate---CoA ligase (ADP-forming): FAK_16900, FAK_19990.
  Propanoate <=> Propanoyl-CoA. ATP + Propanoate + CoA <=> AMP + Diphosphate + Propanoyl-CoA (R00925, EC 6.2.1.1, 6.2.1.17). Catalysed by acetyl-CoA synthetase: acsA; propionyl-CoA synthetase: FAK_22370.
  Propanoate <=> Propanoyl phosphate. ATP + Propanoate <=> ADP + Propanoyl phosphate (R01353, EC 2.7.2.1). Catalysed by acetate kinase: ackA.
  D-Tagatose 6-phosphate <=> D-Tagatose 1,6-bisphosphate. D-Tagatose 6-phosphate + ATP <=> D-Tagatose 1,6-bisphosphate + ADP (R03236, EC 2.7.1.11). Catalysed by 6-phosphofructokinase 1: pfkA.
  D-Tagatose 6-phosphate <=> D-Tagatose 1,6-bisphosphate. CTP + D-Tagatose 6-phosphate <=> CDP + D-Tagatose 1,6-bisphosphate (R03237, EC 2.7.1.11). Catalysed by 6-phosphofructokinase 1: pfkA.
  D-Tagatose 6-phosphate <=> D-Tagatose 1,6-bisphosphate. UTP + D-Tagatose 6-phosphate <=> UDP + D-Tagatose 1,6-bisphosphate (R03238, EC 2.7.1.11). Catalysed by 6-phosphofructokinase 1: pfkA.
  D-Tagatose 6-phosphate <=> D-Tagatose 1,6-bisphosphate. ITP + D-Tagatose 6-phosphate <=> IDP + D-Tagatose 1,6-bisphosphate (R03239, EC 2.7.1.11). Catalysed by 6-phosphofructokinase 1: pfkA.
  myo-Inositol 4-phosphate <=> myo-Inositol. myo-Inositol 4-phosphate + H2O <=> myo-Inositol + Orthophosphate (R01186, EC 3.1.3.25). Catalysed by myo-inositol-1(or 4)-monophosphatase: FAK_37230.
  N1-(3-Aminopropyl)agmatine <=> Spermidine. N1-(3-Aminopropyl)agmatine + H2O <=> Spermidine + Urea (R10347, EC 3.5.3.24). Catalysed by N1-aminopropylagmatine ureohydrolase: FAK_41170.
  3,4-Dihydroxymandelaldehyde <=> 3,4-Dihydroxyphenylethyleneglycol. 3,4-Dihydroxyphenylethyleneglycol + NAD+ <=> 3,4-Dihydroxymandelaldehyde + NADH + H+ (R04880, EC 1.1.1.1). Catalysed by alcohol dehydrogenase: FAK_31730; S-(hydroxymethyl)glutathione dehydrogenase / alcohol dehydrogenase: flhA.
  Creatinine <=> Creatine. Creatinine + H2O <=> Creatine (R01884, EC 3.5.2.10). Catalysed by creatinine amidohydrolase: FAK_40630.
  3'-Phosphoadenylyl sulfate <=> Adenylyl sulfate. 3'-Phosphoadenylyl sulfate + H2O <=> Adenylyl sulfate + Orthophosphate (R00508, EC 3.1.3.7). Catalysed by bifunctional oligoribonuclease and PAP phosphatase NrnA: FAK_10690.
  UDP-L-arabinose <=> UDP-L-arabinofuranose (R09009, EC 5.4.99.9). Catalysed by UDP-galactopyranose mutase: FAK_10070.
  sn-Glycerol 3-phosphate <=> Glycerone phosphate. sn-Glycerol 3-phosphate + NAD+ <=> Glycerone phosphate + NADH + H+ (R00842, EC 1.1.1.94). Catalysed by glycerol-3-phosphate dehydrogenase (NAD(P)+): gpsA (FAK_00120).
  sn-Glycerol 3-phosphate <=> Glycerone phosphate. sn-Glycerol 3-phosphate + NADP+ <=> Glycerone phosphate + NADPH + H+ (R00844, EC 1.1.1.94). Catalysed by glycerol-3-phosphate dehydrogenase (NAD(P)+): gpsA.
  sn-Glycerol 3-phosphate <=> Glycerone phosphate. sn-Glycerol 3-phosphate + FAD <=> Glycerone phosphate + FADH2 (R00848, EC 1.1.5.3). Catalysed by glycerol-3-phosphate dehydrogenase: glpA (FAK_14390).
  sn-Glycerol 3-phosphate <=> 1-Acyl-sn-glycerol 3-phosphate. Acyl phosphate + sn-Glycerol 3-phosphate <=> 1-Acyl-sn-glycerol 3-phosphate + Orthophosphate (R12241, EC 2.3.1.275). Catalysed by acyl phosphate:glycerol-3-phosphate acyltransferase: plsY (FAK_26350).
  1,2-Diacyl-sn-glycerol <=> Phosphatidate. ATP + 1,2-Diacyl-sn-glycerol <=> ADP + Phosphatidate (R02240, EC 2.7.1.107). Catalysed by diacylglycerol kinase (ATP): FAK_15540.
  [Glycine cleavage system H]-N6-octanoyl-L-lysine <=> Dihydrolipoylprotein (R12691). Catalysed by lipoyl synthase: FAK_18830; lipoyl synthase: FAK_18820.
  Taurocholate <=> Cholic acid. Taurocholate + H2O <=> Cholic acid + Taurine (R02797, EC 3.5.1.24). Catalysed by choloylglycine hydrolase: FAK_04230, FAK_26970.
  Glycocholate <=> Cholic acid. Glycocholate + H2O <=> Cholic acid + Glycine (R05835, EC 3.5.1.24). Catalysed by choloylglycine hydrolase: FAK_04230, FAK_26970.
  Phosphatidylethanolamine <=> Phosphatidate. Phosphatidylethanolamine + H2O <=> Ethanolamine + Phosphatidate (R02051, EC 3.1.4.4). Catalysed by phospholipase D1/2: FAK_02320.
  CDP-diacylglycerol <=> Phosphatidylglycerophosphate. CDP-diacylglycerol + sn-Glycerol 3-phosphate <=> CMP + Phosphatidylglycerophosphate (R01801, EC 2.7.8.5). Catalysed by CDP-diacylglycerol---glycerol-3-phosphate 3-phosphatidyltransferase: FAK_15490, pgsA (FAK_20260), FAK_28050.
  Phosphatidylglycerophosphate <=> Phosphatidylglycerol. Phosphatidylglycerophosphate + H2O <=> Phosphatidylglycerol + Orthophosphate (R02029, EC 3.1.3.27). Catalysed by phosphatidylglycerophosphatase A: FAK_20860.
  D-Glucose 6-phosphate <=> D-Glucose. ATP + D-Glucose <=> ADP + D-Glucose 6-phosphate (R00299, EC 2.7.1.2). Catalysed by glucokinase: FAK_16320.
  D-Glucose 6-phosphate <=> D-Fructose 6-phosphate (R00771, EC 5.3.1.9). Catalysed by glucose-6-phosphate isomerase: pgi.
  Glutathione <=> Cys-Gly. Glutathione + H2O <=> Cys-Gly + L-Glutamate (R00494, EC 3.4.19.13). Catalysed by gamma-glutamyltranspeptidase / glutathione hydrolase: ggt (FAK_01410).
  Glutathione <=> (5-L-Glutamyl)-L-amino acid. Glutathione + L-Amino acid <=> Cys-Gly + (5-L-Glutamyl)-L-amino acid (R01262, EC 2.3.2.2). Catalysed by gamma-glutamyltranspeptidase / glutathione hydrolase: ggt.
  R-S-Glutathione <=> R-S-Cysteinylglycine. R-S-Glutathione + H2O <=> R-S-Cysteinylglycine + L-Glutamate (R03916, EC 2.3.2.2). Catalysed by gamma-glutamyltranspeptidase / glutathione hydrolase: ggt.
  L-Fuculose 1-phosphate <=> Glycerone phosphate. L-Fuculose 1-phosphate <=> Glycerone phosphate + (S)-Lactaldehyde (R02262, EC 4.1.2.17). Catalysed by L-fuculose-phosphate aldolase: fucA.
  (R)-Malate <=> Pyruvate. (R)-Malate + NAD+ <=> Pyruvate + CO2 + NADH + H+ (R00215, EC 1.1.1.83). Catalysed by tartrate dehydrogenase/decarboxylase / D-malate dehydrogenase: FAK_08470.
  Trithionate <=> HSO3-. Trithionate + HO- + NAD+ + 2 H2O <=> 3 HSO3- + NADH + H+ (R00295, EC 1.8.1.22). Catalysed by dissimilatory sulfite reductase alpha subunit: FAK_01560; dissimilatory sulfite reductase beta subunit: dsvB.
  (R,R)-Tartaric acid <=> Oxaloacetate. (R,R)-Tartaric acid <=> Oxaloacetate + H2O (R00339, EC 4.2.1.32). Catalysed by L(+)-tartrate dehydratase alpha subunit: FAK_22040; L(+)-tartrate dehydratase beta subunit: ttdB (FAK_22030).
  L-Asparagine <=> L-Aspartate. ATP + L-Aspartate + L-Glutamine + H2O <=> AMP + Diphosphate + L-Asparagine + L-Glutamate (R00578, EC 6.3.5.4). Catalysed by asparagine synthase (glutamine-hydrolysing): FAK_35130.
  ITP <=> IMP. ITP + H2O <=> IMP + Diphosphate (R00720, EC 3.6.1.66). Catalysed by XTP/dITP diphosphohydrolase: FAK_41370; nucleoside triphosphate diphosphatase: FAK_01650.
  ITP <=> IDP. ATP + IDP <=> ADP + ITP (R00722, EC 2.7.4.6). Catalysed by nucleoside-diphosphate kinase: FAK_03940.
  Ethanol <=> Acetaldehyde. Ethanol + NAD+ <=> Acetaldehyde + NADH + H+ (R00754, EC 1.1.1.1). Catalysed by alcohol dehydrogenase: FAK_31730; S-(hydroxymethyl)glutathione dehydrogenase / alcohol dehydrogenase: flhA.
  D-Sorbitol <=> D-Fructose. D-Sorbitol + NAD+ <=> D-Fructose + NADH + H+ (R00875, EC 1.1.1.14). Catalysed by L-iditol 2-dehydrogenase: FAK_16150, FAK_40100.
  Dolichyl phosphate D-mannose <=> GDP-mannose + Dolichyl phosphate. GDP-mannose + Dolichyl phosphate <=> GDP + Dolichyl phosphate D-mannose (R01009, EC 2.4.1.83). Catalysed by dolichol-phosphate mannosyltransferase: FAK_14360.
  Cob(I)alamin <=> Cobamide coenzyme. ATP + Cob(I)alamin <=> Triphosphate + Cobamide coenzyme (R01492, EC 2.5.1.17). Catalysed by cob(I)alamin adenosyltransferase: FAK_31300.
  Deoxycytidine <=> dCMP. dCMP + H2O <=> Deoxycytidine + Orthophosphate (R01664, EC 3.1.3.5). Catalysed by 5'/3'-nucleotidase: surE.
  Butanoic acid <=> Butanoyl-CoA. Butanoyl-CoA + Acetate <=> Butanoic acid + Acetyl-CoA (R01179, EC 2.8.3.8). Catalysed by acetate CoA/acetoacetate CoA-transferase alpha subunit: scoA.
  (R)-S-Lactoylglutathione <=> (R)-Lactate. (R)-S-Lactoylglutathione + H2O <=> Glutathione + (R)-Lactate (R01736, EC 3.1.2.6). Catalysed by hydroxyacylglutathione hydrolase: FAK_07910.
  Nicotinamide-beta-riboside <=> Nicotinamide. Nicotinamide-beta-riboside + Orthophosphate <=> Nicotinamide + alpha-D-Ribose 1-phosphate (R02294, EC 2.4.2.1). Catalysed by purine-nucleoside phosphorylase: deoD.
  Nicotinamide-beta-riboside <=> Nicotinamide D-ribonucleotide. Nicotinamide D-ribonucleotide + H2O <=> Nicotinamide-beta-riboside + Orthophosphate (R02323, EC 3.1.3.5). Catalysed by 5'/3'-nucleotidase: surE.
  Nicotinamide D-ribonucleotide <=> NAD+. NAD+ + H2O <=> AMP + Nicotinamide D-ribonucleotide (R00103, EC 3.6.1.22, 3.6.1.9). Catalysed by NAD+ diphosphatase: FAK_37760; nucleoside triphosphate diphosphatase: FAK_01650.
  Nicotinamide D-ribonucleotide <=> NAD+. ATP + Nicotinamide D-ribonucleotide <=> Diphosphate + NAD+ (R00137, EC 2.7.7.18). Catalysed by nicotinate-nucleotide adenylyltransferase: nadD.
  Propane-1-ol <=> Propanal. Propane-1-ol + NAD+ <=> Propanal + NADH + H+ (R02377, EC 1.1.1.202). Catalysed by 1,3-propanediol dehydrogenase: FAK_13850.
  2,4-Diketo-3-deoxy-L-fuconate <=> (S)-Lactate. 2,4-Diketo-3-deoxy-L-fuconate + H2O <=> (S)-Lactate + Pyruvate (R10691, EC 3.7.1.26). Catalysed by 2,4-didehydro-3-deoxy-L-rhamnonate hydrolase: FAK_02570.
  Deoxycytidine <=> Deoxyuridine. Deoxycytidine + H2O <=> Deoxyuridine + Ammonia (R02485, EC 3.5.4.5). Catalysed by cytidine deaminase: FAK_35400.
  Deoxyuridine <=> dUMP. dUMP + H2O <=> Deoxyuridine + Orthophosphate (R02102, EC 3.1.3.5). Catalysed by 5'/3'-nucleotidase: surE.
  Deoxyuridine <=> Uracil. Deoxyuridine + Orthophosphate <=> Uracil + 2-Deoxy-D-ribose 1-phosphate (R02484, EC 2.4.2.1). Catalysed by purine-nucleoside phosphorylase: deoD.
  beta-D-Fructose 6-phosphate <=> alpha-D-Glucose 6-phosphate. alpha-D-Glucose 6-phosphate <=> beta-D-Fructose 6-phosphate (R02740, EC 5.3.1.9). Catalysed by glucose-6-phosphate isomerase: pgi.
  2-Deoxy-D-ribose 5-phosphate <=> D-Glyceraldehyde 3-phosphate. 2-Deoxy-D-ribose 5-phosphate <=> D-Glyceraldehyde 3-phosphate + Acetaldehyde (R01066, EC 4.1.2.4). Catalysed by deoxyribose-phosphate aldolase: FAK_40930.
  3-Oxoacyl-[acyl-carrier protein] <=> (3R)-3-Hydroxyacyl-[acyl-carrier protein]. (3R)-3-Hydroxyacyl-[acyl-carrier protein] + NADP+ <=> 3-Oxoacyl-[acyl-carrier protein] + NADPH + H+ (R02767, EC 1.1.1.100). Catalysed by 3-oxoacyl-[acyl-carrier protein] reductase: fabG, fabG-2, FAK_08440, FAK_27940, FAK_40040.
  (3R)-3-Hydroxyacyl-[acyl-carrier protein] <=> trans-2,3-Dehydroacyl-[acyl-carrier protein]. (3R)-3-Hydroxyacyl-[acyl-carrier protein] <=> trans-2,3-Dehydroacyl-[acyl-carrier protein] + H2O (R10208, EC 4.2.1.59). Catalysed by 3-hydroxyacyl-[acyl-carrier-protein] dehydratase: fabZ.
  UDP-N-acetylmuramoyl-L-alanine <=> UDP-N-acetylmuramoyl-L-alanyl-D-glutamate. ATP + UDP-N-acetylmuramoyl-L-alanine + D-Glutamate <=> ADP + Orthophosphate + UDP-N-acetylmuramoyl-L-alanyl-D-glutamate (R02783, EC 6.3.2.9). Catalysed by UDP-N-acetylmuramoylalanine--D-glutamate ligase: murD (FAK_34250).
  UDP-N-acetylmuramoyl-L-alanyl-gamma-D-glutamyl-L-lysine <=> UDPMurNAc(oyl-L-Ala-D-gamma-Glu-L-Lys-D-Ala-D-Ala). ATP + UDP-N-acetylmuramoyl-L-alanyl-gamma-D-glutamyl-L-lysine + D-Alanyl-D-alanine <=> ADP + Orthophosphate + UDPMurNAc(oyl-L-Ala-D-gamma-Glu-L-Lys-D-Ala-D-Ala) (R04573, EC 6.3.2.10). Catalysed by UDP-N-acetylmuramoyl-tripeptide--D-alanyl-D-alanine ligase: murF.
  UDPMurNAc(oyl-L-Ala-D-gamma-Glu-L-Lys-D-Ala-D-Ala) <=> MurAc(oyl-L-Ala-D-gamma-Glu-L-Lys-D-Ala-D-Ala)-diphospho-undecaprenol. UDPMurNAc(oyl-L-Ala-D-gamma-Glu-L-Lys-D-Ala-D-Ala) + di-trans,poly-cis-Undecaprenyl phosphate <=> UMP + MurAc(oyl-L-Ala-D-gamma-Glu-L-Lys-D-Ala-D-Ala)-diphospho-undecaprenol (R05629, EC 2.7.8.13). Catalysed by phospho-N-acetylmuramoyl-pentapeptide-transferase: mraY.
  MurAc(oyl-L-Ala-D-gamma-Glu-L-Lys-D-Ala-D-Ala)-diphospho-undecaprenol <=> Undecaprenyl-diphospho-N-acetylmuramoyl-(N-acetylglucosamine)-L-alanyl-gamma-D-glutamyl-L-lysyl-D-alanyl-D-alanine. MurAc(oyl-L-Ala-D-gamma-Glu-L-Lys-D-Ala-D-Ala)-diphospho-undecaprenol + UDP-N-acetyl-alpha-D-glucosamine <=> Undecaprenyl-diphospho-N-acetylmuramoyl-(N-acetylglucosamine)-L-alanyl-gamma-D-glutamyl-L-lysyl-D-alanyl-D-alanine + UDP (R05662, EC 2.4.1.227). Catalysed by UDP-N-acetylglucosamine--N-acetylmuramyl-(pentapeptide) pyrophosphoryl-undecaprenol N-acetylglucosamine transferase: murG.
  XTP <=> Xanthosine 5'-phosphate. XTP + H2O <=> Xanthosine 5'-phosphate + Diphosphate (R02720, EC 3.6.1.66). Catalysed by XTP/dITP diphosphohydrolase: FAK_41370.
  Pantetheine <=> Pantetheine 4'-phosphate. ATP + Pantetheine <=> ADP + Pantetheine 4'-phosphate (R02971, EC 2.7.1.33). Catalysed by type III pantothenate kinase: coaX.
  Reduced coenzyme F420 <=> Coenzyme F420. Coenzyme F420 + Hydrogen <=> Reduced coenzyme F420 (R03025, EC 1.12.98.1). Catalysed by coenzyme F420 hydrogenase subunit beta: FAK_10630, FAK_14880, FAK_16780.
  Vinylacetyl-CoA <=> Crotonoyl-CoA (R03031, EC 5.3.3.3). Catalysed by 4-hydroxybutyryl-CoA dehydratase / vinylacetyl-CoA-Delta-isomerase: abfD, FAK_31810.
  UDP-N-acetylmuramoyl-L-alanine <=> UDP-N-acetylmuramate. ATP + UDP-N-acetylmuramate + L-Alanine <=> ADP + Orthophosphate + UDP-N-acetylmuramoyl-L-alanine (R03193, EC 6.3.2.8). Catalysed by UDP-N-acetylmuramate--alanine ligase: murC (FAK_34220).
  2-Carboxy-2,5-dihydro-5-oxofuran-2-acetate <=> 2-Oxo-2,3-dihydrofuran-5-acetate. 2-Carboxy-2,5-dihydro-5-oxofuran-2-acetate <=> 2-Oxo-2,3-dihydrofuran-5-acetate + CO2 (R03470, EC 4.1.1.44). Catalysed by 4-carboxymuconolactone decarboxylase: FAK_03830, FAK_19140, FAK_23220.
  2',3'-Cyclic AMP <=> 3'-AMP. 2',3'-Cyclic AMP + H2O <=> 3'-AMP (R03537, EC 3.1.4.16). Catalysed by 2',3'-cyclic-nucleotide 2'-phosphodiesterase: FAK_00620.
  3'-AMP <=> Adenosine. 3'-AMP + H2O <=> Adenosine + Orthophosphate (R01562, EC 3.1.3.6). Catalysed by 5'/3'-nucleotidase: surE.
  2',3'-Cyclic UMP <=> 3'-UMP. 2',3'-Cyclic UMP + H2O <=> 3'-UMP (R03538, EC 3.1.4.16). Catalysed by 2',3'-cyclic-nucleotide 2'-phosphodiesterase: FAK_00620.
  3'-UMP <=> Uridine. 3'-UMP + H2O <=> Uridine + Orthophosphate (R01877, EC 3.1.3.6). Catalysed by 5'/3'-nucleotidase: surE.
  Carbamate <=> Carbamoyl phosphate. ATP + Carbamate <=> ADP + Carbamoyl phosphate (R01395, EC 6.3.5.5). Catalysed by carbamoyl-phosphate synthase large subunit: carB; carbamoyl-phosphate synthase small subunit: carA.
  Hydrogen selenide <=> Selenophosphoric acid. ATP + Hydrogen selenide + H2O <=> AMP + Selenophosphoric acid + Orthophosphate (R03595, EC 2.7.9.3). Catalysed by selenide, water dikinase: selD (FAK_34610).
  Selenophosphoric acid <=> L-Selenocysteinyl-tRNA(Sec). L-Seryl-tRNA(Sec) + Selenophosphoric acid <=> L-Selenocysteinyl-tRNA(Sec) + Orthophosphate (R08219, EC 2.9.1.1). Catalysed by L-seryl-tRNA(Ser) seleniumtransferase: selA (FAK_27800).
  Glutaminyl-tRNA <=> L-Glutamine. ATP + L-Glutamine + tRNA(Gln) <=> AMP + Diphosphate + Glutaminyl-tRNA (R03652, EC 6.1.1.18). Catalysed by glutaminyl-tRNA synthetase: glnS (FAK_28690).
  Glutaminyl-tRNA <=> L-Glutamyl-tRNA(Gln). Glutaminyl-tRNA + L-Glutamate + Orthophosphate + ADP <=> L-Glutamyl-tRNA(Gln) + L-Glutamine + ATP + H2O (R03905, EC 6.3.5.7). Catalysed by aspartyl-tRNA(Asn)/glutamyl-tRNA(Gln) amidotransferase subunit A: gatA (FAK_24380); aspartyl-tRNA(Asn)/glutamyl-tRNA(Gln) amidotransferase subunit B: gatB (FAK_38780); aspartyl-tRNA(Asn)/glutamyl-tRNA(Gln) amidotransferase subunit C: gatC (FAK_24370).
  2',3'-Cyclic CMP <=> 3'-CMP. 2',3'-Cyclic CMP + H2O <=> 3'-CMP (R03929, EC 3.1.4.16). Catalysed by 2',3'-cyclic-nucleotide 2'-phosphodiesterase: FAK_00620.
  3'-CMP <=> Cytidine. 3'-CMP + H2O <=> Cytidine + Orthophosphate (R02370, EC 3.1.3.6). Catalysed by 5'/3'-nucleotidase: surE.
  2-Hydroxyglutarate <=> 2-Hydroxyglutaryl-CoA. Acetyl-CoA + 2-Hydroxyglutarate <=> Acetate + 2-Hydroxyglutaryl-CoA (R04000, EC 2.8.3.12). Catalysed by glutaconate CoA-transferase, subunit A: FAK_17230, FAK_25000, FAK_34040; glutaconate CoA-transferase, subunit B: FAK_17240, gctB (FAK_24990), FAK_34050.
  2-Methylbut-2-enoyl-CoA <=> (S)-2-Methylbutanoyl-CoA. (S)-2-Methylbutanoyl-CoA + Acceptor <=> 2-Methylbut-2-enoyl-CoA + Reduced acceptor (R03172, EC 1.3.8.1, 1.3.8.5, 1.3.8.7). Catalysed by butyryl-CoA dehydrogenase: FAK_18730, mmgC; acyl-CoA dehydrogenase: FAK_16950; short-chain 2-methylacyl-CoA dehydrogenase: acdA.
  O-1-Alk-1-enyl-2-acyl-sn-glycero-3-phosphoethanolamine <=> 2-Acyl-1-(1-alkenyl)-sn-glycero-3-phosphate. O-1-Alk-1-enyl-2-acyl-sn-glycero-3-phosphoethanolamine + H2O <=> 2-Acyl-1-(1-alkenyl)-sn-glycero-3-phosphate + Ethanolamine (R07385, EC 3.1.4.4). Catalysed by phospholipase D1/2: FAK_02320.
  L-Selenocystathionine <=> Selenohomocysteine. L-Selenocystathionine + H2O <=> Selenohomocysteine + Ammonia + Pyruvate (R04941, EC 4.4.1.13). Catalysed by cysteine-S-conjugate beta-lyase: FAK_30350.
  Selenohomocysteine <=> L-Selenomethionine. Selenohomocysteine + 5-Methyltetrahydropteroyltri-L-glutamate <=> L-Selenomethionine + Tetrahydropteroyltri-L-glutamate (R09365, EC 2.1.1.13). Catalysed by 5-methyltetrahydrofolate--homocysteine methyltransferase: FAK_10200, FAK_25110, FAK_31630.
  L-Selenomethionine <=> Selenomethionyl-tRNA(Met). ATP + L-Selenomethionine + tRNA(Met) <=> AMP + Diphosphate + Selenomethionyl-tRNA(Met) (R04773, EC 6.1.1.10). Catalysed by methionyl-tRNA synthetase: metG (FAK_41900).
  2',3'-Cyclic GMP <=> Guanosine 3'-phosphate. 2',3'-Cyclic GMP + H2O <=> Guanosine 3'-phosphate (R05135, EC 3.1.4.16). Catalysed by 2',3'-cyclic-nucleotide 2'-phosphodiesterase: FAK_00620.
  Guanosine 3'-phosphate <=> Guanosine. Guanosine 3'-phosphate + H2O <=> Guanosine + Orthophosphate (R02148, EC 3.1.3.6). Catalysed by 5'/3'-nucleotidase: surE.
  trans-3-Chloroallyl aldehyde <=> trans-3-Chloro-2-propene-1-ol. trans-3-Chloro-2-propene-1-ol + NAD+ <=> trans-3-Chloroallyl aldehyde + NADH + H+ (R05233, EC 1.1.1.1). Catalysed by alcohol dehydrogenase: FAK_31730; S-(hydroxymethyl)glutathione dehydrogenase / alcohol dehydrogenase: flhA.
  cis-3-Chloroallyl aldehyde <=> cis-3-Chloro-2-propene-1-ol. cis-3-Chloro-2-propene-1-ol + NAD+ <=> cis-3-Chloroallyl aldehyde + NADH + H+ (R05234, EC 1.1.1.1). Catalysed by alcohol dehydrogenase: FAK_31730; S-(hydroxymethyl)glutathione dehydrogenase / alcohol dehydrogenase: flhA.
  Adipyl-CoA <=> 5-Carboxy-2-pentenoyl-CoA. Adipyl-CoA + FAD <=> 5-Carboxy-2-pentenoyl-CoA + FADH2 (R06943, EC 1.3.99.-). Catalysed by acyl-CoA dehydrogenase: FAK_16870.
  (R,R)-Tartaric acid <=> 2-Hydroxy-3-oxosuccinate. (R,R)-Tartaric acid + NAD+ <=> 2-Hydroxy-3-oxosuccinate + NADH + H+ (R06180, EC 1.1.1.93). Catalysed by tartrate dehydrogenase/decarboxylase / D-malate dehydrogenase: FAK_08470.
  (R)-Lipoate <=> Lipoyl-AMP. ATP + (R)-Lipoate <=> Diphosphate + Lipoyl-AMP (R07770, EC 6.3.1.20). Catalysed by lipoate---protein ligase: FAK_17520, FAK_18600, FAK_18850.
  (S)-2-Aminobutanoate <=> 2-Oxobutanoate. (S)-2-Aminobutanoate + 2-Oxoglutarate <=> 2-Oxobutanoate + L-Glutamate (R10991, EC 2.6.1.42). Catalysed by branched-chain amino acid aminotransferase: FAK_38240, ilvK.
  gamma-L-Glutamyl-L-2-aminobutyrate <=> Ophthalmate. ATP + gamma-L-Glutamyl-L-2-aminobutyrate + Glycine <=> ADP + Orthophosphate + Ophthalmate (R10994, EC 6.3.2.3). Catalysed by glutathione synthase: gshB.
  (R)-Lipoate <=> Enzyme N6-(lipoyl)lysine. ATP + (R)-Lipoate + [Lipoyl-carrier protein]-L-lysine <=> Protein N6-(lipoyl)lysine + AMP + Diphosphate (R11143, EC 6.3.1.20). Catalysed by lipoate---protein ligase: FAK_17520, FAK_18600, FAK_18850.
  H. pylori KDO2-lipid IVA <=> Stearoyl-KDO2-lipid IVA. Octadecanoyl-[acyl-carrier protein] + H. pylori KDO2-lipid IVA <=> Stearoyl-KDO2-lipid IVA + Acyl-carrier protein (R12193, EC 2.3.1.-). Catalysed by Kdo2-lipid IVA lauroyltransferase/acyltransferase: waaM.
  Acyl-[acyl-carrier protein] <=> Acyl phosphate. Acyl-[acyl-carrier protein] + Orthophosphate <=> Acyl phosphate + Acyl-carrier protein (R12240, EC 2.3.1.274). Catalysed by phosphate acyltransferase: plsX (FAK_25690).
  (R)-Lipoate <=> Lipoylprotein. ATP + (R)-Lipoate + Glycine cleavage system H <=> Lipoylprotein + AMP + Diphosphate (R12433, EC 6.3.1.20). Catalysed by lipoate---protein ligase: FAK_17520, FAK_18600, FAK_18850.
  Dihydrolipoate <=> Dihydrolipoyl-AMP. ATP + Dihydrolipoate <=> Dihydrolipoyl-AMP + Diphosphate (R12434). Catalysed by lipoate---protein ligase: FAK_17520, FAK_18600, FAK_18850.
  Acyl-[acyl-carrier protein] + Malonyl-[acyl-carrier protein] <=> 3-Oxoacyl-[acyl-carrier protein] + CO2 + Acyl-carrier protein (R02768, EC 2.3.1.179). Catalysed by 3-oxoacyl-[acyl-carrier-protein] synthase II: FAK_25630.

[Other genes on the map]
  FAK_36950: plasma-membrane proton-efflux P-type ATPase [K01535; EC 7.1.2.1]
  atpB (FAK_01250): ATP synthase subunit a [K02108]
  atpB (FAK_09530): ATP synthase subunit a [K02108]
  atpB (FAK_41620): ATP synthase subunit a [K02108]
  atpF (FAK_00450): ATP synthase subunit b [K02109]
  FAK_00460: hypothetical protein [K02109]
  FAK_41580: hypothetical protein [K02109]
  FAK_41590: hypothetical protein [K02109]
  FAK_01240: hypothetical protein [K02110]
  FAK_09520: ATP synthase subunit c [K02110]
  FAK_41600: hypothetical protein [K02110]
  atpA (FAK_00480): ATP synthase subunit alpha [K02111; EC 7.1.2.2, 7.2.2.1]
  FAK_09500: alternate F1F0 ATPase, F1 subunit alpha [K02111; EC 7.1.2.2, 7.2.2.1]
  atpD (FAK_00500): ATP synthase subunit beta [K02112; EC 7.1.2.2, 7.2.2.1]
  FAK_09570: ATP synthase subunit beta [K02112; EC 7.1.2.2, 7.2.2.1]
  atpH (FAK_00470): ATP synthase subunit delta [K02113]
  atpC (FAK_00510): ATP synthase epsilon chain [K02114]
  atpC (FAK_09560): F0F1 ATP synthase subunit epsilon [K02114]
  atpG (FAK_00490): ATP synthase gamma chain [K02115]
  atpG (FAK_09490): ATP synthase subunit gamma [K02115]
  FAK_41610: hypothetical protein [K02124]
  FAK_21780: hypothetical protein [K02635]
  FAK_22090: hypothetical protein [K02635]
  rfaF (FAK_22670): lipopolysaccharide heptosyltransferase I [K02841; EC 2.4.99.23]
  FAK_22690: ADP-heptose--LPS heptosyltransferase [K02843; EC 2.4.99.24]
  FAK_22630: glycosyl transferase family 1 [K02844; EC 2.4.1.-]
  FAK_22640: putative lipopolysaccharide heptosyltransferase III [K02849; EC 2.4.99.25]
  ftsI (FAK_34290): penicillin-binding protein [K03587; EC 3.4.16.4]
  mrcB (FAK_03330): penicillin-binding protein 1B [K05365; EC 2.4.99.28, 3.4.16.4]
  FAK_28980: penicillin-binding protein [K05366; EC 2.4.99.28, 3.4.16.4]
  mrdA (FAK_00420): penicillin-binding protein 2 [K05515; EC 3.4.16.4]
  FAK_01200: peptidase C45 [K19200]
  FAK_00250: hypothetical protein [K20257; EC 3.1.2.32]

The pathway described above: Metabolic pathways - Desulfoferula mesophila
KEGG pathway dmp01100

[Modules complete in this genome]
  Lysine biosynthesis, DAP aminotransferase pathway, aspartate => lysine (M00527)
  Valine/isoleucine biosynthesis, pyruvate => valine / 2-oxobutanoate => isoleucine (M00019)
  Cysteine biosynthesis, serine => cysteine (M00021)
  Shikimate pathway, phosphoenolpyruvate + erythrose-4P => chorismate (M00022)
  GABA (gamma-Aminobutyrate) shunt (M00027)
  C10-C20 isoprenoid biosynthesis, bacteria (M00364)
  Ornithine biosynthesis, glutamate => ornithine (M00028)
  Adenine ribonucleotide biosynthesis, IMP => ADP,ATP (M00049)
  Guanine ribonucleotide biosynthesis, IMP => GDP,GTP (M00050)
  Pyrimidine ribonucleotide biosynthesis, UMP => UDP/UTP,CDP/CTP (M00052)
  beta-Oxidation, acyl-CoA synthesis (M00086)
  CMP-KDO biosynthesis, ribulose-5P => CMP-KDO (M00063)
  C1-unit interconversion, prokaryotes (M00140)
  NADH:quinone oxidoreductase, prokaryotes (M00144)
  Citrate cycle, first carbon oxidation, oxaloacetate => 2-oxoglutarate (M00010)
  Citrate cycle, second carbon oxidation, 2-oxoglutarate => oxaloacetate (M00011)
  Glycolysis, core module involving three-carbon compounds (M00002)
  Gluconeogenesis, oxaloacetate => fructose-6P (M00003)
  Pentose phosphate pathway (Pentose phosphate cycle) (M00004)
  PRPP biosynthesis, ribose-5P => PRPP (M00005)
  Pentose phosphate pathway, oxidative phase, glucose-6P => ribulose-5P (M00006)
  Glycolysis (Embden-Meyerhof pathway), glucose => pyruvate (M00001)
  Pantothenate biosynthesis, valine/L-aspartate => pantothenate (M00119)
  Reductive acetyl-CoA pathway (Wood-Ljungdahl pathway) (M00377)
  Pentose phosphate pathway, non-oxidative phase, fructose-6P => ribose-5P (M00007)
  Citrate cycle (TCA cycle, Krebs cycle) (M00009)
  Proline biosynthesis, glutamate => proline (M00015)
  Coenzyme A biosynthesis, pantothenate => CoA (M00120)
  Cobalamin biosynthesis, cobyrinate a,c-diamide => cobalamin (M00122)
  Benzoyl-CoA degradation, benzoyl-CoA => 3-hydroxypimeloyl-CoA (M00541)
  Glycine cleavage system (M00621)
  F-type ATPase, prokaryotes and chloroplasts (M00157)
  Leucine biosynthesis, 2-oxoisovalerate => 2-oxoisocaproate (M00432)
  Fatty acid biosynthesis, elongation (M00083)
  Dissimilatory sulfate reduction, sulfate => H2S (M00596)
  Pyruvate oxidation, pyruvate => acetyl-CoA (M00307)
  Phosphatidylethanolamine (PE) biosynthesis, PA => PS => PE (M00093)
  Nitrogen fixation, nitrogen => ammonia (M00175)
  Arginine biosynthesis, ornithine => arginine (M00844)
  Heme biosynthesis, archaea, siroheme => heme (M00847)
  dTDP-L-Rha biosynthesis, Glc-1P => dTDP-L-Rha (M00793)
  Glycogen biosynthesis, glucose-1P => glycogen/starch (M00854)
  Lipoic acid biosynthesis, plants and bacteria, octanoyl-ACP => dihydrolipoyl-E2/H (M00881)
  UDP-GlcNAc biosynthesis, prokaryotes, Fru-6P => UDP-GlcNAc (M00909)
  Thiamine biosynthesis, archaea, AIR (+ NAD+) => TMP/TPP (M00896)
  UDP-Galf biosynthesis, UDP-Glc => UDP-Galf (M01004)
  GDP-Man biosynthesis, Fru-6P => GDP-Man (M01000)

[Related pathways]
  Glycolysis / Gluconeogenesis; Citrate cycle (TCA cycle); Pentose phosphate pathway; Pentose and glucuronate interconversions; Fructose and mannose metabolism; Galactose metabolism; Ascorbate and aldarate metabolism; Fatty acid biosynthesis; Fatty acid degradation; Mycolic acid biosynthesis; Secondary bile acid biosynthesis; Ubiquinone and other terpenoid-quinone biosynthesis; Oxidative phosphorylation; Arginine biosynthesis; Purine metabolism; Pyrimidine metabolism; Alanine, aspartate and glutamate metabolism; Glycine, serine and threonine metabolism; Monobactam biosynthesis; Cysteine and methionine metabolism; Valine, leucine and isoleucine degradation; Valine, leucine and isoleucine biosynthesis; Lysine biosynthesis; Lysine degradation; Penicillin and cephalosporin biosynthesis; Arginine and proline metabolism; Carbapenem biosynthesis; Histidine metabolism; Tyrosine metabolism; Phenylalanine metabolism; Benzoate degradation; Tryptophan metabolism; Phenylalanine, tyrosine and tryptophan biosynthesis; Novobiocin biosynthesis; Phenazine biosynthesis; beta-Alanine metabolism; Taurine and hypotaurine metabolism; Selenocompound metabolism; Cyanoamino acid metabolism; D-Amino acid metabolism; Glutathione metabolism; Starch and sucrose metabolism; Amino sugar and nucleotide sugar metabolism; Streptomycin biosynthesis; Polyketide sugar unit biosynthesis; Acarbose and validamycin biosynthesis; Lipopolysaccharide biosynthesis; O-Antigen nucleotide sugar biosynthesis; O-Antigen repeat unit biosynthesis; Exopolysaccharide biosynthesis; Peptidoglycan biosynthesis; Teichoic acid biosynthesis; Glycerolipid metabolism; Inositol phosphate metabolism; Glycerophospholipid metabolism; alpha-Linolenic acid metabolism; Pyruvate metabolism; Dioxin degradation; Xylene degradation; Chloroalkane and chloroalkene degradation; Naphthalene degradation; Aminobenzoate degradation; Glyoxylate and dicarboxylate metabolism; Nitrotoluene degradation; Propanoate metabolism; Butanoate metabolism; C5-Branched dibasic acid metabolism; One carbon pool by folate; Methane metabolism; Carbon fixation by Calvin cycle; Other carbon fixation pathways; Thiamine metabolism; Riboflavin metabolism; Vitamin B6 metabolism; Nicotinate and nicotinamide metabolism; Pantothenate and CoA biosynthesis; Biotin metabolism; Lipoic acid metabolism; Folate biosynthesis; Porphyrin metabolism; Terpenoid backbone biosynthesis; Pinene, camphor and geraniol degradation; Nitrogen metabolism; Sulfur metabolism; Biosynthesis of various plant secondary metabolites; Biosynthesis of siderophore group nonribosomal peptides
